Other types of O-glycan biosynthesis - Corynebacterium ulcerans 131002
KEGG pathway cuj00514
Organism: Corynebacterium ulcerans 131002 (Prokaryotes > Bacteria > Actinomycetota > Corynebacterium)
Genes are placed on KEGG's reference pathway by orthology. The organism may not use every step.
Class: Metabolism > Glycan biosynthesis and metabolism

[Reactions]
* Dolichyl phosphate D-mannose + [Protein]-L-serine <=> Dolichyl phosphate + G13027 (R07620, EC 2.4.1.109). Catalysed by dolichyl-phosphate-mannose-protein mannosyltransferase: CUL131002_0731c.
